output_orthofinder_from_sf301 (PaulineGHG/aucomana): pyrimidine deoxyribonucleotides de novo biosynthesis III
Organism: an organism or community that the file does not name
7 reactions and 7 genes.

- CDP + a reduced thioredoxin -> dCDP + an oxidized thioredoxin + H2O in the cytosol. ribonucleoside-diphosphate reductase 1, beta subunit, B2, encoded by (EcHS_A2375) or (EcHS_A2811) or (EcHS_A2812).
- dCDP + ATP -> dCTP + ADP in the cytosol. nucleoside diphosphate kinase, encoded by EcHS_A2669.
- ATP + dTMP -> ADP + dTDP in the cytosol. putative thymidylate kinase, encoded by (EcHS_A1219) or (EcHS_A1220).
- dTDP + ATP -> dTTP + ADP in the cytosol. nucleoside diphosphate kinase, encoded by EcHS_A2669.
- UDP + a reduced thioredoxin -> dUDP + an oxidized thioredoxin + H2O in the cytosol. ribonucleoside-diphosphate reductase 1, beta subunit, B2, encoded by (EcHS_A2375) or (EcHS_A2811) or (EcHS_A2812).
- dUDP + ATP -> dUTP + ADP in the cytosol. nucleoside diphosphate kinase, encoded by EcHS_A2669.
- dUTP + H2O -> H+ + dUMP + diphosphate in the cytosol. deoxyuridinetriphosphatase, encoded by EcHS_A3849.